Aminosugar metabolism in Clostridium leptum DSM 753
Subsystem of AGORA 1.03 Clostridium leptum DSM 753, a genome-scale metabolic model of Clostridium leptum DSM 753. It holds 6 reactions and 9 genes.

1. N-Acetylglucosamine-6-Phosphate Deacetylase (AGDC), EC 3.5.1.25
   N-acetyl-D-glucosamine 6-phosphate(2-) + H2O -> acetate + D-Glucosamine 6-phosphate  (cytosol)
   Genes: 428125.8.peg.602

2. Glucosamine-6-Phosphate Deaminase (G6PDA), EC 3.5.99.6
   D-Glucosamine 6-phosphate + H2O -> D-Fructose 6-phosphate + Ammonium  (cytosol)
   Genes: 428125.8.peg.755

3. Glutamine-Fructose-6-Phosphate Transaminase (GF6PTA), EC 2.6.1.16
   D-Fructose 6-phosphate + L-glutamine -> D-Glucosamine 6-phosphate + L-glutamate(1-)  (cytosol)
   Genes: 428125.8.peg.2517

4. UDP-N-Acetylglucosamine Diphosphorylase (UAGDP), EC 2.7.7.23
   N-Acetyl-D-glucosamine 1-phosphate + H+ + UTP -> Diphosphate + UDP-N-acetyl-alpha-D-glucosamine(2-)  (cytosol)
   Genes: 428125.8.peg.1926 or 428125.8.peg.1927 or 428125.8.peg.241

5. UDP-N-Acetylglucosamine 4-Epimerase (UAG4E), EC 5.1.3.2, 5.1.3.7
   UDP-N-acetyl-alpha-D-glucosamine(2-) <-> UDP-N-acetyl-D-galactosamine(2-)  (cytosol)
   Genes: 428125.8.peg.1520

6. UDP-N-acetylglucosamine 1-carboxyvinyltransferase (EC 2.5.1.7) (UAGCVT_r)
   Phosphoenolpyruvate + UDP-N-acetyl-alpha-D-glucosamine(2-) <-> phosphate + UDP-N-acetyl-3-O-(1-carboxyvinyl)-D-glucosamine  (cytosol)
   Genes: 428125.8.peg.1714 or 428125.8.peg.2064